# Cardiolipin Biosynthesis CL(10:0/13:0/16:0/i-19:0) (SMP0598892)

Organism: Rattus norvegicus
Category: Metabolite Pathway / Metabolic
Propagated by homology from SMP0177058

## Description
Cardiolipin (CL) is an important component of the inner mitochondrial membrane where it constitutes about 20% of the total lipid composition. It is essential for the optimal function of numerous enzymes that are involved in mitochondrial energy metabolism (Wikipedia). Cardiolipin biosynthesis occurs mainly in the mitochondria, but there also exists an alternative synthesis route for CDP-diacylglycerol that takes place in the endoplasmic reticulum. This second route may supplement this pathway. All membrane-localized enzymes are coloured dark green in the image. First, dihydroxyacetone phosphate (or glycerone phosphate) from glycolysis is used by the cytosolic enzyme glycerol-3-phosphate dehydrogenase [NAD(+)] to synthesize sn-glycerol 3-phosphate. Second, the mitochondrial outer membrane enzyme glycerol-3-phosphate acyltransferase esterifies an acyl-group to the sn-1 position of sn-glycerol 3-phosphate to form 1-acyl-sn-glycerol 3-phosphate (lysophosphatidic acid or LPA). Third, the enzyme 1-acyl-sn-glycerol-3-phosphate acyltransferase converts LPA into phosphatidic acid (PA or 1,2-diacyl-sn-glycerol 3-phosphate) by esterifying an acyl-group to the sn-2 position of the glycerol backbone. PA is then transferred to the inner mitochondrial membrane to continue cardiolipin synthesis. Fourth, magnesium-dependent phosphatidate cytidylyltransferase catalyzes the conversion of PA into CDP-diacylglycerol. Fifth, CDP-diacylglycerol--glycerol-3-phosphate 3-phosphatidyltransferase synthesizes phosphatidylglycerophosphate (PGP). Sixth, phosphatidylglycerophosphatase and protein-tyrosine phosphatase dephosphorylates PGP to form phosphatidylglycerol (PG). Last, cardiolipin synthase catalyzes the synthesis of cardiolipin by transferring a phosphatidyl group from a second CDP-diacylglycerol to PG. It requires a divalent metal cation cofactor.

## References
PMID 15057822, PMID 22673903, PMID 15489334, PMID 15632090